Glycerol and Glycerol-3-phosphate Uptake and Utilization in Aquifex aeolicus VF5
Subsystem of Aquifex aeolicus VF5 SEED model (Fxe/biomodels), a genome-scale metabolic model of Aquifex aeolicus VF5. It holds 4 reactions and 3 genes.

reaction | equation | compartment | EC | gene rule | PMID
rxn00615: ATP:glycerol 3-phosphotransferase | ATP + Glycerol <=> ADP + Glycerol-3-phosphate | cytosol | 2.7.1.30 | peg.321 | -
rxn00612: sn-Glycerol-3-phosphate:NADP+ 2-oxidoreductase | NADP + Glycerol-3-phosphate <=> NADPH + H+ + Glycerone-phosphate | cytosol | 1.1.1.94 | peg.1135 | -
rxn00611: sn-Glycerol-3-phosphate:NAD+ 2-oxidoreductase | NAD + Glycerol-3-phosphate <=> NADH + H+ + Glycerone-phosphate | cytosol | 1.1.1.8 | peg.1135 | -
rxn00616: sn-Glycerol-3-phosphate:(acceptor) 2-oxidoreductase | FAD + Glycerol-3-phosphate <=> Glycerone-phosphate + FADH2 | cytosol | 1.1.99.5 | peg.1138 | -

Genes: peg.1135, peg.1138, peg.321